Phosphatidylglycerophosphatase and protein-tyrosine phosphatase 1 (gene PTPMT1, UniProt Q8WUK0, HMDBP07398, locus 11p11.2); also called PTEN-like phosphatase, Phosphoinositide lipid phosphatase, Protein-tyrosine phosphatase mitochondrial 1 (part 38 of 79)

Organism: Homo sapiens

Pathways:
Cardiolipin Biosynthesis CL(i-12:0/a-17:0/a-21:0/a-15:0) (SMP50165); Cardiolipin Biosynthesis CL(i-12:0/a-17:0/a-21:0/a-17:0) (SMP50166); Cardiolipin Biosynthesis CL(i-12:0/a-17:0/a-21:0/a-21:0) (SMP50167); Cardiolipin Biosynthesis CL(i-12:0/a-17:0/a-21:0/a-25:0) (SMP50168); Cardiolipin Biosynthesis CL(i-12:0/a-17:0/a-21:0/i-12:0) (SMP50169); Cardiolipin Biosynthesis CL(i-12:0/a-17:0/a-21:0/i-13:0) (SMP50170); Cardiolipin Biosynthesis CL(i-12:0/a-17:0/a-21:0/i-14:0) (SMP50171); Cardiolipin Biosynthesis CL(i-12:0/a-17:0/a-21:0/i-15:0) (SMP50172); Cardiolipin Biosynthesis CL(i-12:0/a-17:0/a-21:0/i-16:0) (SMP50173); Cardiolipin Biosynthesis CL(i-12:0/a-17:0/a-21:0/i-17:0) (SMP50174); Cardiolipin Biosynthesis CL(i-12:0/a-17:0/a-21:0/i-18:0) (SMP50175); Cardiolipin Biosynthesis CL(i-12:0/a-17:0/a-21:0/i-19:0) (SMP50176); Cardiolipin Biosynthesis CL(i-12:0/a-17:0/a-21:0/i-20:0) (SMP50177); Cardiolipin Biosynthesis CL(i-12:0/a-17:0/a-21:0/i-21:0) (SMP50178); Cardiolipin Biosynthesis CL(i-12:0/a-17:0/a-21:0/i-22:0) (SMP50179); Cardiolipin Biosynthesis CL(i-12:0/a-17:0/a-21:0/i-24:0) (SMP50180); Cardiolipin Biosynthesis CL(i-12:0/a-17:0/a-25:0/18:2(9Z,11Z)) (SMP50181); Cardiolipin Biosynthesis CL(i-12:0/a-17:0/a-25:0/a-13:0) (SMP50182); Cardiolipin Biosynthesis CL(i-12:0/a-17:0/a-25:0/a-15:0) (SMP50183); Cardiolipin Biosynthesis CL(i-12:0/a-17:0/a-25:0/a-17:0) (SMP50184); Cardiolipin Biosynthesis CL(i-12:0/a-17:0/a-25:0/a-21:0) (SMP50185); Cardiolipin Biosynthesis CL(i-12:0/a-17:0/a-25:0/a-25:0) (SMP50186); Cardiolipin Biosynthesis CL(i-12:0/a-17:0/a-25:0/i-12:0) (SMP50187); Cardiolipin Biosynthesis CL(i-12:0/a-17:0/a-25:0/i-13:0) (SMP50188); Cardiolipin Biosynthesis CL(i-12:0/a-17:0/a-25:0/i-14:0) (SMP50189); Cardiolipin Biosynthesis CL(i-12:0/a-17:0/a-25:0/i-15:0) (SMP50190); Cardiolipin Biosynthesis CL(i-12:0/a-17:0/a-25:0/i-16:0) (SMP50191); Cardiolipin Biosynthesis CL(i-12:0/a-17:0/a-25:0/i-17:0) (SMP50192); Cardiolipin Biosynthesis CL(i-12:0/a-17:0/a-25:0/i-18:0) (SMP50193); Cardiolipin Biosynthesis CL(i-12:0/a-17:0/a-25:0/i-19:0) (SMP50194); Cardiolipin Biosynthesis CL(i-12:0/a-17:0/a-25:0/i-20:0) (SMP50195); Cardiolipin Biosynthesis CL(i-12:0/a-17:0/a-25:0/i-21:0) (SMP50196); Cardiolipin Biosynthesis CL(i-12:0/a-17:0/a-25:0/i-22:0) (SMP50197); Cardiolipin Biosynthesis CL(i-12:0/a-17:0/a-25:0/i-24:0) (SMP50198); Cardiolipin Biosynthesis CL(i-12:0/a-17:0/i-12:0/18:2(9Z,11Z)) (SMP50199); Cardiolipin Biosynthesis CL(i-12:0/a-17:0/i-12:0/a-13:0) (SMP50200); Cardiolipin Biosynthesis CL(i-12:0/a-17:0/i-12:0/a-15:0) (SMP50201); Cardiolipin Biosynthesis CL(i-12:0/a-17:0/i-12:0/a-17:0) (SMP50202); Cardiolipin Biosynthesis CL(i-12:0/a-17:0/i-12:0/a-21:0) (SMP50203); Cardiolipin Biosynthesis CL(i-12:0/a-17:0/i-12:0/a-25:0) (SMP50204); Cardiolipin Biosynthesis CL(i-12:0/a-17:0/i-12:0/i-12:0) (SMP50205); Cardiolipin Biosynthesis CL(i-12:0/a-17:0/i-12:0/i-13:0) (SMP50206); Cardiolipin Biosynthesis CL(i-12:0/a-17:0/i-12:0/i-14:0) (SMP50207); Cardiolipin Biosynthesis CL(i-12:0/a-17:0/i-12:0/i-15:0) (SMP50208); Cardiolipin Biosynthesis CL(i-12:0/a-17:0/i-12:0/i-16:0) (SMP50209); Cardiolipin Biosynthesis CL(i-12:0/a-17:0/i-12:0/i-17:0) (SMP50210); Cardiolipin Biosynthesis CL(i-12:0/a-17:0/i-12:0/i-18:0) (SMP50211); Cardiolipin Biosynthesis CL(i-12:0/a-17:0/i-12:0/i-19:0) (SMP50212); Cardiolipin Biosynthesis CL(i-12:0/a-17:0/i-12:0/i-20:0) (SMP50213); Cardiolipin Biosynthesis CL(i-12:0/a-17:0/i-12:0/i-21:0) (SMP50214); Cardiolipin Biosynthesis CL(i-12:0/a-17:0/i-12:0/i-22:0) (SMP50215); Cardiolipin Biosynthesis CL(i-12:0/a-17:0/i-12:0/i-24:0) (SMP50216); Cardiolipin Biosynthesis CL(i-12:0/a-17:0/i-13:0/18:2(9Z,11Z)) (SMP50217); Cardiolipin Biosynthesis CL(i-12:0/a-17:0/i-13:0/a-13:0) (SMP50218); Cardiolipin Biosynthesis CL(i-12:0/a-17:0/i-13:0/a-15:0) (SMP50219); Cardiolipin Biosynthesis CL(i-12:0/a-17:0/i-13:0/a-17:0) (SMP50220); Cardiolipin Biosynthesis CL(i-12:0/a-17:0/i-13:0/a-21:0) (SMP50221); Cardiolipin Biosynthesis CL(i-12:0/a-17:0/i-13:0/a-25:0) (SMP50222); Cardiolipin Biosynthesis CL(i-12:0/a-17:0/i-13:0/i-12:0) (SMP50223); Cardiolipin Biosynthesis CL(i-12:0/a-17:0/i-13:0/i-13:0) (SMP50224); Cardiolipin Biosynthesis CL(i-12:0/a-17:0/i-13:0/i-14:0) (SMP50225); Cardiolipin Biosynthesis CL(i-12:0/a-17:0/i-13:0/i-15:0) (SMP50226); Cardiolipin Biosynthesis CL(i-12:0/a-17:0/i-13:0/i-16:0) (SMP50227); Cardiolipin Biosynthesis CL(i-12:0/a-17:0/i-13:0/i-17:0) (SMP50228); Cardiolipin Biosynthesis CL(i-12:0/a-17:0/i-13:0/i-18:0) (SMP50229); Cardiolipin Biosynthesis CL(i-12:0/a-17:0/i-13:0/i-19:0) (SMP50230); Cardiolipin Biosynthesis CL(i-12:0/a-17:0/i-13:0/i-20:0) (SMP50231); Cardiolipin Biosynthesis CL(i-12:0/a-17:0/i-13:0/i-21:0) (SMP50232); Cardiolipin Biosynthesis CL(i-12:0/a-17:0/i-13:0/i-22:0) (SMP50233); Cardiolipin Biosynthesis CL(i-12:0/a-17:0/i-13:0/i-24:0) (SMP50234); Cardiolipin Biosynthesis CL(i-12:0/a-17:0/i-14:0/18:2(9Z,11Z)) (SMP50235); Cardiolipin Biosynthesis CL(i-12:0/a-17:0/i-14:0/a-13:0) (SMP50236); Cardiolipin Biosynthesis CL(i-12:0/a-17:0/i-14:0/a-15:0) (SMP50237); Cardiolipin Biosynthesis CL(i-12:0/a-17:0/i-14:0/a-17:0) (SMP50238); Cardiolipin Biosynthesis CL(i-12:0/a-17:0/i-14:0/a-21:0) (SMP50239); Cardiolipin Biosynthesis CL(i-12:0/a-17:0/i-14:0/a-25:0) (SMP50240); Cardiolipin Biosynthesis CL(i-12:0/a-17:0/i-14:0/i-12:0) (SMP50241); Cardiolipin Biosynthesis CL(i-12:0/a-17:0/i-14:0/i-13:0) (SMP50242); Cardiolipin Biosynthesis CL(i-12:0/a-17:0/i-14:0/i-14:0) (SMP50243); Cardiolipin Biosynthesis CL(i-12:0/a-17:0/i-14:0/i-15:0) (SMP50244); Cardiolipin Biosynthesis CL(i-12:0/a-17:0/i-14:0/i-16:0) (SMP50245); Cardiolipin Biosynthesis CL(i-12:0/a-17:0/i-14:0/i-17:0) (SMP50246); Cardiolipin Biosynthesis CL(i-12:0/a-17:0/i-14:0/i-18:0) (SMP50247); Cardiolipin Biosynthesis CL(i-12:0/a-17:0/i-14:0/i-19:0) (SMP50248); Cardiolipin Biosynthesis CL(i-12:0/a-17:0/i-14:0/i-20:0) (SMP50249); Cardiolipin Biosynthesis CL(i-12:0/a-17:0/i-14:0/i-21:0) (SMP50250); Cardiolipin Biosynthesis CL(i-12:0/a-17:0/i-14:0/i-22:0) (SMP50251); Cardiolipin Biosynthesis CL(i-12:0/a-17:0/i-14:0/i-24:0) (SMP50252); Cardiolipin Biosynthesis CL(i-12:0/a-17:0/i-15:0/18:2(9Z,11Z)) (SMP50253); Cardiolipin Biosynthesis CL(i-12:0/a-17:0/i-15:0/a-13:0) (SMP50254); Cardiolipin Biosynthesis CL(i-12:0/a-17:0/i-15:0/a-15:0) (SMP50255); Cardiolipin Biosynthesis CL(i-12:0/a-17:0/i-15:0/a-17:0) (SMP50256); Cardiolipin Biosynthesis CL(i-12:0/a-17:0/i-15:0/a-21:0) (SMP50257); Cardiolipin Biosynthesis CL(i-12:0/a-17:0/i-15:0/a-25:0) (SMP50258); Cardiolipin Biosynthesis CL(i-12:0/a-17:0/i-15:0/i-12:0) (SMP50259); Cardiolipin Biosynthesis CL(i-12:0/a-17:0/i-15:0/i-13:0) (SMP50260); Cardiolipin Biosynthesis CL(i-12:0/a-17:0/i-15:0/i-14:0) (SMP50261); Cardiolipin Biosynthesis CL(i-12:0/a-17:0/i-15:0/i-15:0) (SMP50262); Cardiolipin Biosynthesis CL(i-12:0/a-17:0/i-15:0/i-16:0) (SMP50263); Cardiolipin Biosynthesis CL(i-12:0/a-17:0/i-15:0/i-17:0) (SMP50264); Cardiolipin Biosynthesis CL(i-12:0/a-17:0/i-15:0/i-18:0) (SMP50265); Cardiolipin Biosynthesis CL(i-12:0/a-17:0/i-15:0/i-19:0) (SMP50266); Cardiolipin Biosynthesis CL(i-12:0/a-17:0/i-15:0/i-20:0) (SMP50267); Cardiolipin Biosynthesis CL(i-12:0/a-17:0/i-15:0/i-21:0) (SMP50268); Cardiolipin Biosynthesis CL(i-12:0/a-17:0/i-15:0/i-22:0) (SMP50269); Cardiolipin Biosynthesis CL(i-12:0/a-17:0/i-15:0/i-24:0) (SMP50270); Cardiolipin Biosynthesis CL(i-12:0/a-17:0/i-16:0/18:2(9Z,11Z)) (SMP50271); Cardiolipin Biosynthesis CL(i-12:0/a-17:0/i-16:0/a-13:0) (SMP50272); Cardiolipin Biosynthesis CL(i-12:0/a-17:0/i-16:0/a-15:0) (SMP50273); Cardiolipin Biosynthesis CL(i-12:0/a-17:0/i-16:0/a-17:0) (SMP50274); Cardiolipin Biosynthesis CL(i-12:0/a-17:0/i-16:0/a-21:0) (SMP50275); Cardiolipin Biosynthesis CL(i-12:0/a-17:0/i-16:0/a-25:0) (SMP50276); Cardiolipin Biosynthesis CL(i-12:0/a-17:0/i-16:0/i-12:0) (SMP50277); Cardiolipin Biosynthesis CL(i-12:0/a-17:0/i-16:0/i-13:0) (SMP50278); Cardiolipin Biosynthesis CL(i-12:0/a-17:0/i-16:0/i-14:0) (SMP50279); Cardiolipin Biosynthesis CL(i-12:0/a-17:0/i-16:0/i-15:0) (SMP50280); Cardiolipin Biosynthesis CL(i-12:0/a-17:0/i-16:0/i-16:0) (SMP50281); Cardiolipin Biosynthesis CL(i-12:0/a-17:0/i-16:0/i-17:0) (SMP50282); Cardiolipin Biosynthesis CL(i-12:0/a-17:0/i-16:0/i-18:0) (SMP50283); Cardiolipin Biosynthesis CL(i-12:0/a-17:0/i-16:0/i-19:0) (SMP50284); Cardiolipin Biosynthesis CL(i-12:0/a-17:0/i-16:0/i-20:0) (SMP50285); Cardiolipin Biosynthesis CL(i-12:0/a-17:0/i-16:0/i-21:0) (SMP50286); Cardiolipin Biosynthesis CL(i-12:0/a-17:0/i-16:0/i-22:0) (SMP50287); Cardiolipin Biosynthesis CL(i-12:0/a-17:0/i-16:0/i-24:0) (SMP50288); Cardiolipin Biosynthesis CL(i-12:0/a-17:0/i-17:0/18:2(9Z,11Z)) (SMP50289); Cardiolipin Biosynthesis CL(i-12:0/a-17:0/i-17:0/a-13:0) (SMP50290); Cardiolipin Biosynthesis CL(i-12:0/a-17:0/i-17:0/a-15:0) (SMP50291); Cardiolipin Biosynthesis CL(i-12:0/a-17:0/i-17:0/a-17:0) (SMP50292); Cardiolipin Biosynthesis CL(i-12:0/a-17:0/i-17:0/a-21:0) (SMP50293); Cardiolipin Biosynthesis CL(i-12:0/a-17:0/i-17:0/a-25:0) (SMP50294); Cardiolipin Biosynthesis CL(i-12:0/a-17:0/i-17:0/i-12:0) (SMP50295); Cardiolipin Biosynthesis CL(i-12:0/a-17:0/i-17:0/i-13:0) (SMP50296); Cardiolipin Biosynthesis CL(i-12:0/a-17:0/i-17:0/i-14:0) (SMP50297); Cardiolipin Biosynthesis CL(i-12:0/a-17:0/i-17:0/i-15:0) (SMP50298); Cardiolipin Biosynthesis CL(i-12:0/a-17:0/i-17:0/i-16:0) (SMP50299); Cardiolipin Biosynthesis CL(i-12:0/a-17:0/i-17:0/i-17:0) (SMP50300); Cardiolipin Biosynthesis CL(i-12:0/a-17:0/i-17:0/i-18:0) (SMP50301); Cardiolipin Biosynthesis CL(i-12:0/a-17:0/i-17:0/i-19:0) (SMP50302); Cardiolipin Biosynthesis CL(i-12:0/a-17:0/i-17:0/i-20:0) (SMP50303); Cardiolipin Biosynthesis CL(i-12:0/a-17:0/i-17:0/i-21:0) (SMP50304); Cardiolipin Biosynthesis CL(i-12:0/a-17:0/i-17:0/i-22:0) (SMP50305); Cardiolipin Biosynthesis CL(i-12:0/a-17:0/i-17:0/i-24:0) (SMP50306); Cardiolipin Biosynthesis CL(i-12:0/a-17:0/i-18:0/18:2(9Z,11Z)) (SMP50307); Cardiolipin Biosynthesis CL(i-12:0/a-17:0/i-18:0/a-13:0) (SMP50308); Cardiolipin Biosynthesis CL(i-12:0/a-17:0/i-18:0/a-15:0) (SMP50309); Cardiolipin Biosynthesis CL(i-12:0/a-17:0/i-18:0/a-17:0) (SMP50310); Cardiolipin Biosynthesis CL(i-12:0/a-17:0/i-18:0/a-21:0) (SMP50311); Cardiolipin Biosynthesis CL(i-12:0/a-17:0/i-18:0/a-25:0) (SMP50312); Cardiolipin Biosynthesis CL(i-12:0/a-17:0/i-18:0/i-12:0) (SMP50313); Cardiolipin Biosynthesis CL(i-12:0/a-17:0/i-18:0/i-13:0) (SMP50314); Cardiolipin Biosynthesis CL(i-12:0/a-17:0/i-18:0/i-14:0) (SMP50315); Cardiolipin Biosynthesis CL(i-12:0/a-17:0/i-18:0/i-15:0) (SMP50316); Cardiolipin Biosynthesis CL(i-12:0/a-17:0/i-18:0/i-16:0) (SMP50317); Cardiolipin Biosynthesis CL(i-12:0/a-17:0/i-18:0/i-17:0) (SMP50318); Cardiolipin Biosynthesis CL(i-12:0/a-17:0/i-18:0/i-18:0) (SMP50319); Cardiolipin Biosynthesis CL(i-12:0/a-17:0/i-18:0/i-19:0) (SMP50320); Cardiolipin Biosynthesis CL(i-12:0/a-17:0/i-18:0/i-20:0) (SMP50321); Cardiolipin Biosynthesis CL(i-12:0/a-17:0/i-18:0/i-21:0) (SMP50322); Cardiolipin Biosynthesis CL(i-12:0/a-17:0/i-18:0/i-22:0) (SMP50323); Cardiolipin Biosynthesis CL(i-12:0/a-17:0/i-18:0/i-24:0) (SMP50324); Cardiolipin Biosynthesis CL(i-12:0/a-17:0/i-19:0/18:2(9Z,11Z)) (SMP50325); Cardiolipin Biosynthesis CL(i-12:0/a-17:0/i-19:0/a-15:0) (SMP50326); Cardiolipin Biosynthesis CL(i-12:0/a-17:0/i-19:0/a-17:0) (SMP50327); Cardiolipin Biosynthesis CL(i-12:0/a-17:0/i-19:0/a-21:0) (SMP50328); Cardiolipin Biosynthesis CL(i-12:0/a-17:0/i-19:0/a-25:0) (SMP50329); Cardiolipin Biosynthesis CL(i-12:0/a-17:0/i-19:0/i-12:0) (SMP50330); Cardiolipin Biosynthesis CL(i-12:0/a-17:0/i-19:0/i-13:0) (SMP50331); Cardiolipin Biosynthesis CL(i-12:0/a-17:0/i-19:0/i-14:0) (SMP50332); Cardiolipin Biosynthesis CL(i-12:0/a-17:0/i-19:0/i-15:0) (SMP50333); Cardiolipin Biosynthesis CL(i-12:0/a-17:0/i-19:0/i-16:0) (SMP50334); Cardiolipin Biosynthesis CL(i-12:0/a-17:0/i-19:0/i-17:0) (SMP50335); Cardiolipin Biosynthesis CL(i-12:0/a-17:0/i-19:0/i-18:0) (SMP50336); Cardiolipin Biosynthesis CL(i-12:0/a-17:0/i-19:0/i-19:0) (SMP50337); Cardiolipin Biosynthesis CL(i-12:0/a-17:0/i-19:0/i-20:0) (SMP50338); Cardiolipin Biosynthesis CL(i-12:0/a-17:0/i-19:0/i-21:0) (SMP50339); Cardiolipin Biosynthesis CL(i-12:0/a-17:0/i-19:0/i-22:0) (SMP50340); Cardiolipin Biosynthesis CL(i-12:0/a-17:0/i-19:0/i-24:0) (SMP50341); Cardiolipin Biosynthesis CL(i-12:0/a-17:0/i-20:0/18:2(9Z,11Z)) (SMP50342); Cardiolipin Biosynthesis CL(i-12:0/a-17:0/i-20:0/a-13:0) (SMP50343); Cardiolipin Biosynthesis CL(i-12:0/a-17:0/i-20:0/a-15:0) (SMP50344); Cardiolipin Biosynthesis CL(i-12:0/a-17:0/i-20:0/a-17:0) (SMP50345); Cardiolipin Biosynthesis CL(i-12:0/a-17:0/i-20:0/a-21:0) (SMP50346); Cardiolipin Biosynthesis CL(i-12:0/a-17:0/i-20:0/a-25:0) (SMP50347); Cardiolipin Biosynthesis CL(i-12:0/a-17:0/i-20:0/i-12:0) (SMP50348); Cardiolipin Biosynthesis CL(i-12:0/a-17:0/i-20:0/i-13:0) (SMP50349); Cardiolipin Biosynthesis CL(i-12:0/a-17:0/i-20:0/i-14:0) (SMP50350); Cardiolipin Biosynthesis CL(i-12:0/a-17:0/i-20:0/i-15:0) (SMP50351); Cardiolipin Biosynthesis CL(i-12:0/a-17:0/i-20:0/i-16:0) (SMP50352); Cardiolipin Biosynthesis CL(i-12:0/a-17:0/i-20:0/i-17:0) (SMP50353); Cardiolipin Biosynthesis CL(i-12:0/a-17:0/i-20:0/i-18:0) (SMP50354); Cardiolipin Biosynthesis CL(i-12:0/a-17:0/i-20:0/i-19:0) (SMP50355); Cardiolipin Biosynthesis CL(i-12:0/a-17:0/i-20:0/i-20:0) (SMP50356); Cardiolipin Biosynthesis CL(i-12:0/a-17:0/i-20:0/i-21:0) (SMP50357); Cardiolipin Biosynthesis CL(i-12:0/a-17:0/i-20:0/i-22:0) (SMP50358); Cardiolipin Biosynthesis CL(i-12:0/a-17:0/i-20:0/i-24:0) (SMP50359); Cardiolipin Biosynthesis CL(i-12:0/a-17:0/i-21:0/18:2(9Z,11Z)) (SMP50360); Cardiolipin Biosynthesis CL(i-12:0/a-17:0/i-21:0/a-13:0) (SMP50361); Cardiolipin Biosynthesis CL(i-12:0/a-17:0/i-21:0/a-15:0) (SMP50362); Cardiolipin Biosynthesis CL(i-12:0/a-17:0/i-21:0/a-17:0) (SMP50363); Cardiolipin Biosynthesis CL(i-12:0/a-17:0/i-21:0/a-21:0) (SMP50364); Cardiolipin Biosynthesis CL(i-12:0/a-17:0/i-21:0/a-25:0) (SMP50365); Cardiolipin Biosynthesis CL(i-12:0/a-17:0/i-21:0/i-12:0) (SMP50366); Cardiolipin Biosynthesis CL(i-12:0/a-17:0/i-21:0/i-13:0) (SMP50367); Cardiolipin Biosynthesis CL(i-12:0/a-17:0/i-21:0/i-14:0) (SMP50368); Cardiolipin Biosynthesis CL(i-12:0/a-17:0/i-21:0/i-15:0) (SMP50369); Cardiolipin Biosynthesis CL(i-12:0/a-17:0/i-21:0/i-16:0) (SMP50370); Cardiolipin Biosynthesis CL(i-12:0/a-17:0/i-21:0/i-17:0) (SMP50371); Cardiolipin Biosynthesis CL(i-12:0/a-17:0/i-21:0/i-18:0) (SMP50372); Cardiolipin Biosynthesis CL(i-12:0/a-17:0/i-21:0/i-19:0) (SMP50373); Cardiolipin Biosynthesis CL(i-12:0/a-17:0/i-21:0/i-20:0) (SMP50374); Cardiolipin Biosynthesis CL(i-12:0/a-17:0/i-21:0/i-21:0) (SMP50375); Cardiolipin Biosynthesis CL(i-12:0/a-17:0/i-21:0/i-22:0) (SMP50376); Cardiolipin Biosynthesis CL(i-12:0/a-17:0/i-21:0/i-24:0) (SMP50377); Cardiolipin Biosynthesis CL(i-12:0/a-17:0/i-22:0/18:2(9Z,11Z)) (SMP50378); Cardiolipin Biosynthesis CL(i-12:0/a-17:0/i-22:0/a-13:0) (SMP50379); Cardiolipin Biosynthesis CL(i-12:0/a-17:0/i-22:0/a-15:0) (SMP50380); Cardiolipin Biosynthesis CL(i-12:0/a-17:0/i-22:0/a-17:0) (SMP50381); Cardiolipin Biosynthesis CL(i-12:0/a-17:0/i-22:0/a-21:0) (SMP50382); Cardiolipin Biosynthesis CL(i-12:0/a-17:0/i-22:0/a-25:0) (SMP50383); Cardiolipin Biosynthesis CL(i-12:0/a-17:0/i-22:0/i-12:0) (SMP50384); Cardiolipin Biosynthesis CL(i-12:0/a-17:0/i-22:0/i-13:0) (SMP50385); Cardiolipin Biosynthesis CL(i-12:0/a-17:0/i-22:0/i-14:0) (SMP50386); Cardiolipin Biosynthesis CL(i-12:0/a-17:0/i-22:0/i-15:0) (SMP50387); Cardiolipin Biosynthesis CL(i-12:0/a-17:0/i-22:0/i-16:0) (SMP50388); Cardiolipin Biosynthesis CL(i-12:0/a-17:0/i-22:0/i-17:0) (SMP50389); Cardiolipin Biosynthesis CL(i-12:0/a-17:0/i-22:0/i-18:0) (SMP50390); Cardiolipin Biosynthesis CL(i-12:0/a-17:0/i-22:0/i-19:0) (SMP50391); Cardiolipin Biosynthesis CL(i-12:0/a-17:0/i-22:0/i-20:0) (SMP50392); Cardiolipin Biosynthesis CL(i-12:0/a-17:0/i-22:0/i-21:0) (SMP50393); Cardiolipin Biosynthesis CL(i-12:0/a-17:0/i-22:0/i-22:0) (SMP50394); Cardiolipin Biosynthesis CL(i-12:0/a-17:0/i-22:0/i-24:0) (SMP50395); Cardiolipin Biosynthesis CL(i-12:0/a-17:0/i-24:0/18:2(9Z,11Z)) (SMP50396); Cardiolipin Biosynthesis CL(i-12:0/a-17:0/i-24:0/a-13:0) (SMP50397); Cardiolipin Biosynthesis CL(i-12:0/a-17:0/i-24:0/a-15:0) (SMP50398); Cardiolipin Biosynthesis CL(i-12:0/a-17:0/i-24:0/a-17:0) (SMP50399); Cardiolipin Biosynthesis CL(i-12:0/a-17:0/i-24:0/a-21:0) (SMP50400); Cardiolipin Biosynthesis CL(i-12:0/a-17:0/i-24:0/a-25:0) (SMP50401); Cardiolipin Biosynthesis CL(i-12:0/a-17:0/i-24:0/i-12:0) (SMP50402); Cardiolipin Biosynthesis CL(i-12:0/a-17:0/i-24:0/i-13:0) (SMP50403); Cardiolipin Biosynthesis CL(i-12:0/a-17:0/i-24:0/i-14:0) (SMP50404); Cardiolipin Biosynthesis CL(i-12:0/a-17:0/i-24:0/i-15:0) (SMP50405); Cardiolipin Biosynthesis CL(i-12:0/a-17:0/i-24:0/i-16:0) (SMP50406); Cardiolipin Biosynthesis CL(i-12:0/a-17:0/i-24:0/i-17:0) (SMP50407); Cardiolipin Biosynthesis CL(i-12:0/a-17:0/i-24:0/i-18:0) (SMP50408); Cardiolipin Biosynthesis CL(i-12:0/a-17:0/i-24:0/i-19:0) (SMP50409); Cardiolipin Biosynthesis CL(i-12:0/a-17:0/i-24:0/i-20:0) (SMP50410); Cardiolipin Biosynthesis CL(i-12:0/a-17:0/i-24:0/i-21:0) (SMP50411); Cardiolipin Biosynthesis CL(i-12:0/a-17:0/i-24:0/i-22:0) (SMP50412); Cardiolipin Biosynthesis CL(i-12:0/a-17:0/i-24:0/i-24:0) (SMP50413); Cardiolipin Biosynthesis CL(i-12:0/a-21:0/18:2(9Z,11Z)/18:2(9Z,11Z)) (SMP50414); Cardiolipin Biosynthesis CL(i-12:0/a-21:0/18:2(9Z,11Z)/a-13:0) (SMP50415); Cardiolipin Biosynthesis CL(i-12:0/a-21:0/18:2(9Z,11Z)/a-15:0) (SMP50416); Cardiolipin Biosynthesis CL(i-12:0/a-21:0/18:2(9Z,11Z)/a-17:0) (SMP50417); Cardiolipin Biosynthesis CL(i-12:0/a-21:0/18:2(9Z,11Z)/a-21:0) (SMP50418); Cardiolipin Biosynthesis CL(i-12:0/a-21:0/18:2(9Z,11Z)/a-25:0) (SMP50419); Cardiolipin Biosynthesis CL(i-12:0/a-21:0/18:2(9Z,11Z)/i-12:0) (SMP50420); Cardiolipin Biosynthesis CL(i-12:0/a-21:0/18:2(9Z,11Z)/i-13:0) (SMP50421); Cardiolipin Biosynthesis CL(i-12:0/a-21:0/18:2(9Z,11Z)/i-14:0) (SMP50422); Cardiolipin Biosynthesis CL(i-12:0/a-21:0/18:2(9Z,11Z)/i-15:0) (SMP50423); Cardiolipin Biosynthesis CL(i-12:0/a-21:0/18:2(9Z,11Z)/i-16:0) (SMP50424); Cardiolipin Biosynthesis CL(i-12:0/a-21:0/18:2(9Z,11Z)/i-17:0) (SMP50425); Cardiolipin Biosynthesis CL(i-12:0/a-21:0/18:2(9Z,11Z)/i-18:0) (SMP50426); Cardiolipin Biosynthesis CL(i-12:0/a-21:0/18:2(9Z,11Z)/i-19:0) (SMP50427); Cardiolipin Biosynthesis CL(i-12:0/a-21:0/18:2(9Z,11Z)/i-20:0) (SMP50428); Cardiolipin Biosynthesis CL(i-12:0/a-21:0/18:2(9Z,11Z)/i-21:0) (SMP50429); Cardiolipin Biosynthesis CL(i-12:0/a-21:0/18:2(9Z,11Z)/i-22:0) (SMP50430); Cardiolipin Biosynthesis CL(i-12:0/a-21:0/18:2(9Z,11Z)/i-24:0) (SMP50431); Cardiolipin Biosynthesis CL(i-12:0/a-21:0/a-13:0/18:2(9Z,11Z)) (SMP50432); Cardiolipin Biosynthesis CL(i-12:0/a-21:0/a-13:0/a-13:0) (SMP50433); Cardiolipin Biosynthesis CL(i-12:0/a-21:0/a-13:0/a-15:0) (SMP50434); Cardiolipin Biosynthesis CL(i-12:0/a-21:0/a-13:0/a-17:0) (SMP50435); Cardiolipin Biosynthesis CL(i-12:0/a-21:0/a-13:0/a-21:0) (SMP50436); Cardiolipin Biosynthesis CL(i-12:0/a-21:0/a-13:0/a-25:0) (SMP50437); Cardiolipin Biosynthesis CL(i-12:0/a-21:0/a-13:0/i-12:0) (SMP50438); Cardiolipin Biosynthesis CL(i-12:0/a-21:0/a-13:0/i-13:0) (SMP50439); Cardiolipin Biosynthesis CL(i-12:0/a-21:0/a-13:0/i-14:0) (SMP50440); Cardiolipin Biosynthesis CL(i-12:0/a-21:0/a-13:0/i-15:0) (SMP50441); Cardiolipin Biosynthesis CL(i-12:0/a-21:0/a-13:0/i-16:0) (SMP50442); Cardiolipin Biosynthesis CL(i-12:0/a-21:0/a-13:0/i-17:0) (SMP50443); Cardiolipin Biosynthesis CL(i-12:0/a-21:0/a-13:0/i-18:0) (SMP50444); Cardiolipin Biosynthesis CL(i-12:0/a-21:0/a-13:0/i-19:0) (SMP50445); Cardiolipin Biosynthesis CL(i-12:0/a-21:0/a-13:0/i-20:0) (SMP50446); Cardiolipin Biosynthesis CL(i-12:0/a-21:0/a-13:0/i-21:0) (SMP50447); Cardiolipin Biosynthesis CL(i-12:0/a-21:0/a-13:0/i-22:0) (SMP50448); Cardiolipin Biosynthesis CL(i-12:0/a-21:0/a-13:0/i-24:0) (SMP50449); Cardiolipin Biosynthesis CL(i-12:0/a-21:0/a-15:0/18:2(9Z,11Z)) (SMP50450); Cardiolipin Biosynthesis CL(i-12:0/a-21:0/a-15:0/a-13:0) (SMP50451); Cardiolipin Biosynthesis CL(i-12:0/a-21:0/a-15:0/a-15:0) (SMP50452); Cardiolipin Biosynthesis CL(i-12:0/a-21:0/a-15:0/a-17:0) (SMP50453); Cardiolipin Biosynthesis CL(i-12:0/a-21:0/a-15:0/a-21:0) (SMP50454); Cardiolipin Biosynthesis CL(i-12:0/a-21:0/a-15:0/a-25:0) (SMP50455); Cardiolipin Biosynthesis CL(i-12:0/a-21:0/a-15:0/i-12:0) (SMP50456); Cardiolipin Biosynthesis CL(i-12:0/a-21:0/a-15:0/i-13:0) (SMP50457); Cardiolipin Biosynthesis CL(i-12:0/a-21:0/a-15:0/i-14:0) (SMP50458); Cardiolipin Biosynthesis CL(i-12:0/a-21:0/a-15:0/i-15:0) (SMP50459); Cardiolipin Biosynthesis CL(i-12:0/a-21:0/a-15:0/i-16:0) (SMP50460); Cardiolipin Biosynthesis CL(i-12:0/a-21:0/a-15:0/i-17:0) (SMP50461); Cardiolipin Biosynthesis CL(i-12:0/a-21:0/a-15:0/i-18:0) (SMP50462); Cardiolipin Biosynthesis CL(i-12:0/a-21:0/a-15:0/i-19:0) (SMP50463); Cardiolipin Biosynthesis CL(i-12:0/a-21:0/a-15:0/i-20:0) (SMP50464); Cardiolipin Biosynthesis CL(i-12:0/a-21:0/a-15:0/i-22:0) (SMP50465); Cardiolipin Biosynthesis CL(i-12:0/a-21:0/a-15:0/i-24:0) (SMP50466); Cardiolipin Biosynthesis CL(i-12:0/a-21:0/a-17:0/18:2(9Z,11Z)) (SMP50467); Cardiolipin Biosynthesis CL(i-12:0/a-21:0/a-17:0/a-13:0) (SMP50468); Cardiolipin Biosynthesis CL(i-12:0/a-21:0/a-17:0/a-15:0) (SMP50469); Cardiolipin Biosynthesis CL(i-12:0/a-21:0/a-17:0/a-17:0) (SMP50470); Cardiolipin Biosynthesis CL(i-12:0/a-21:0/a-17:0/a-21:0) (SMP50471); Cardiolipin Biosynthesis CL(i-12:0/a-21:0/a-17:0/a-25:0) (SMP50472); Cardiolipin Biosynthesis CL(i-12:0/a-21:0/a-17:0/i-12:0) (SMP50473); Cardiolipin Biosynthesis CL(i-12:0/a-21:0/a-17:0/i-13:0) (SMP50474); Cardiolipin Biosynthesis CL(i-12:0/a-21:0/a-17:0/i-14:0) (SMP50475); Cardiolipin Biosynthesis CL(i-12:0/a-21:0/a-17:0/i-15:0) (SMP50476); Cardiolipin Biosynthesis CL(i-12:0/a-21:0/a-17:0/i-16:0) (SMP50477); Cardiolipin Biosynthesis CL(i-12:0/a-21:0/a-17:0/i-17:0) (SMP50478); Cardiolipin Biosynthesis CL(i-12:0/a-21:0/a-17:0/i-18:0) (SMP50479); Cardiolipin Biosynthesis CL(i-12:0/a-21:0/a-17:0/i-19:0) (SMP50480); Cardiolipin Biosynthesis CL(i-12:0/a-21:0/a-17:0/i-20:0) (SMP50481); Cardiolipin Biosynthesis CL(i-12:0/a-21:0/a-17:0/i-21:0) (SMP50482); Cardiolipin Biosynthesis CL(i-12:0/a-21:0/a-17:0/i-22:0) (SMP50483); Cardiolipin Biosynthesis CL(i-12:0/a-21:0/a-17:0/i-24:0) (SMP50484)